Organism: Homo sapiens
Category: Metabolic

Description
A triglyceride (TG, triacylglycerol, TAG, or triacylglyceride) is an ester derived from glycerol and three fatty acids. Triglycerides are the main constituents of body fat in humans and other animals, as well as vegetable fat. They are also present in the blood to enable the bidirectional transference of adipose fat and blood glucose from the liver, and are a major component of human skin oils. (Wikipedia) De novo biosynthesis of triglycerides is also known as the phosphatidic acid pathway, and it is mainly associated with the liver and adipose tissue. All membrane-localized enzymes are coloured dark green in the image. First, dihydroxyacetone phosphate (or glycerone phosphate) from glycolysis is used by the cytosolic enzyme glycerol-3-phosphate dehydrogenase [NAD(+)] to synthesize sn-glycerol 3-phosphate. Second, the mitochondrial outer membrane enzyme glycerol-3-phosphate acyltransferase esterifies an acyl-group to the sn-1 position of sn-glycerol 3-phosphate to form 1-acyl-sn-glycerol 3-phosphate (lysophosphatidic acid or LPA). The next three steps are localized to the endoplasmic reticulum membrane. The enzyme 1-acyl-sn-glycerol-3-phosphate acyltransferase converts LPA into phosphatidic acid (1,2-diacyl-sn-glycerol 3-phosphate) by esterifying an acyl-group to the sn-2 position of the glycerol backbone. Next, magnesium-dependent phosphatidate phosphatase catalyzes the conversion of phosphatidic acid into diacylglycerol. Last, the enzyme diacylglycerol O-acyltransferase synthesizes triacylglycerol from diacylglycerol and a fatty acyl-CoA.

Proteins
Glycerol-3-phosphate acyltransferase 1, mitochondrial (GPAM, Q9HCL2); Glycerol-3-phosphate dehydrogenase [NAD(+)], cytoplasmic (GPD1, P21695); 1-acyl-sn-glycerol-3-phosphate acyltransferase alpha (AGPAT1, Q99943); Diacylglycerol O-acyltransferase 1 (DGAT1, O75907); Phosphatidate phosphatase LPIN1 (LPIN1, Q14693)

Metabolites
Anteisoheneicosanoyl-CoA; Coenzyme A; DG(22:0/a-21:0/0:0); Dihydroxyacetone phosphate; Docosanoyl-CoA; Glycerol 3-phosphate; Heptadecanoyl-CoA; Hydrogen Ion; LPA(22:0/0:0); NAD; NADH; PA(22:0/a-21:0); Phosphate; TG(22:0/a-21:0/17:0); Water

Reactions
1. NADH + Dihydroxyacetone phosphate + Hydrogen Ion => NAD + Glycerol 3-phosphate; catalyst: Glycerol-3-phosphate dehydrogenase [NAD(+)], cytoplasmic (GPD1)
2. Docosanoyl-CoA + Glycerol 3-phosphate => Coenzyme A + LPA(22:0/0:0); catalyst: Glycerol-3-phosphate acyltransferase 1, mitochondrial (GPAM)
3. Anteisoheneicosanoyl-CoA + LPA(22:0/0:0) => Coenzyme A + PA(22:0/a-21:0); catalyst: 1-acyl-sn-glycerol-3-phosphate acyltransferase alpha (AGPAT1)
4. Water + PA(22:0/a-21:0) => DG(22:0/a-21:0/0:0) + Phosphate; catalyst: Phosphatidate phosphatase LPIN1 (LPIN1)
5. DG(22:0/a-21:0/0:0) + Heptadecanoyl-CoA => Coenzyme A + TG(22:0/a-21:0/17:0); catalyst: Diacylglycerol O-acyltransferase 1 (DGAT1)

Linked pathways
Glycolysis via Dihydroxyacetone phosphate

References
PMID 18238778, PMID 21873652, PMID 16214399, PMID 8944226, PMID 24549054, PMID 7772607, PMID 14702039, PMID 17974005

Pathway: De Novo Triacylglycerol Biosynthesis TG(22:0/a-21:0/17:0) (SMP0036427, PW037329)